One subsystem of Lactobacillus rhamnosus strain Lrh25 (Tjmoutinho/Lactobacillus), a genome-scale metabolic model of Lacticaseibacillus rhamnosus: 6 reactions and 7 genes.
The model file names no subsystems; reactions are grouped by the subsystem or pathway that their identifiers have in BiGG, VMH, KEGG or MetaCyc, so a group may be only a fragment of its pathway.

1. L-arogenate:2-oxoglutarate aminotransferase, EC 2.6.1.57, 2.6.1.78
   Oxaloacetate + Pretyrosine <-> L-Aspartate + Prephenate  (cytosol)
   Genes: 47715_._160_._peg_._2773 or 47715_._160_._peg_._969

2. N-(5-Phospho-D-ribosyl)anthranilate:pyrophosphate phosphoribosyl-transferase, EC 2.4.2.18
   Anthranilate + PRPP -> PPi + H+ + N-5-phosphoribosyl-anthranilate  (cytosol)
   Genes: 47715_._160_._peg_._798

3. N-(5-Phospho-beta-D-ribosyl)anthranilate ketol-isomerase, EC 5.3.1.24
   N-5-phosphoribosyl-anthranilate <-> 1-(2-carboxyphenylamino)-1-deoxyribulose 5-phosphate  (cytosol)
   Genes: 47715_._160_._peg_._796

4. 1-(2-Carboxyphenylamino)-1-deoxy-D-ribulose-5-phosphate carboxy-lyase(cyclizing), EC 4.1.1.48
   H+ + 1-(2-carboxyphenylamino)-1-deoxyribulose 5-phosphate -> H2O + CO2 + Indoleglycerol phosphate  (cytosol)
   Genes: 47715_._160_._peg_._797

5. (1S,2R)-1-C-(indol-3-yl)glycerol 3-phosphate D-glyceraldehyde-3-phosphate-lyase, EC 4.1.2.8, 4.2.1.20
   Indoleglycerol phosphate <-> Glyceraldehyde3-phosphate + indol  (cytosol)
   Genes: 47715_._160_._peg_._794 and 47715_._160_._peg_._795

6. L-serine hydro-lyase (adding indole; L-tryptophan-forming), EC 4.2.1.122, 4.2.1.20
   L-Serine + indol -> H2O + L-Tryptophan  (cytosol)
   Genes: 47715_._160_._peg_._794 and 47715_._160_._peg_._795

Genes: 47715_._160_._peg_._794, 47715_._160_._peg_._795, 47715_._160_._peg_._2773, 47715_._160_._peg_._969, 47715_._160_._peg_._796, 47715_._160_._peg_._798, 47715_._160_._peg_._797

Subsystem: Phenylalanine, tyrosine and tryptophan biosynthesis